Pantothenate and CoA biosynthesis in an organism or community that the file does not name
Subsystem of allFastcore_output (diCenzo-GC/Tn-Core), a genome-scale metabolic model of an organism or community that the file does not name. It holds 10 reactions and 9 genes.
The model file names no subsystems; reactions are grouped by the subsystem or pathway that their identifiers have in BiGG, VMH, KEGG or MetaCyc, so a group may be only a fragment of its pathway.

1. ATP:pantothenate 4'-phosphotransferase, EC 2.7.1.33
   ATP + PAN ⇌ ADP + 4-phosphopantothenate  (cytosol)
   Genes: smc02567
   Note: PROTEIN_ASSOCIATION:coaA;KEGG_RID:R03018;PROTEIN_CLASS:2.7.1.33

2. phosphopantothenate-cysteine ligase, EC 6.3.2.5
   L-Cysteine + CTP + 4-phosphopantothenate → PPi + CMP + (R)-4'-Phosphopantothenoyl-L-cysteine  (cytosol)
   Genes: smc01161
   Note: PROTEIN_ASSOCIATION:dfp;KEGG_RID:R04231;PROTEIN_CLASS:6.3.2.5

3. N-[(R)-4'-Phosphopantothenoyl]-L-cysteine carboxy-lyase, EC 4.1.1.36
   H+ + (R)-4'-Phosphopantothenoyl-L-cysteine → CO2 + Phosphopantetheine  (cytosol)
   Genes: smc01161 and smc01161
   Note: PROTEIN_ASSOCIATION:(dfp and dfp);KEGG_RID:R03269;PROTEIN_CLASS:4.1.1.36

4. ATP:pantetheine-4'-phosphate adenylyltransferase, EC 2.7.7.3
   ATP + Phosphopantetheine ⇌ PPi + Dephospho-CoA  (cytosol)
   Genes: smc01209
   Note: PROTEIN_ASSOCIATION:coaD;KEGG_RID:R03035;PROTEIN_CLASS:2.7.7.3

5. ATP:dephospho-CoA 3'-phosphotransferase, EC 2.7.1.24
   ATP + Dephospho-CoA → ADP + CoA  (cytosol)
   Genes: smc02790
   Note: PROTEIN_ASSOCIATION:coaE;KEGG_RID:R00130;PROTEIN_CLASS:2.7.1.24

6. 4 Phosphopantothenate L cysteine ligase, EC 6.3.2.5, 6.3.2.51
   ATP + L-Cysteine + 4-phosphopantothenate → PPi + (R)-4'-Phosphopantothenoyl-L-cysteine + AMP  (cytosol)
   Genes: smc01161
   Note: PROTEIN_ASSOCIATION:dfp;KEGG_RID:R04230;PROTEIN_CLASS:6.3.2.5

7. 2,3-Dihydroxy-3-methylbutanoate:NADP+ oxidoreductase (isomerizing), EC 1.1.1.86
   H+ + NADPH + ALCTT ⇌ NADP + 2,3-Dihydroxy-isovalerate  (cytosol)
   Genes: smc04346
   Note: PROTEIN_ASSOCIATION:ilvC;KEGG_RID:R03051;PROTEIN_CLASS:1.1.1.86

8. 2,3-Dihydroxy-3-methylbutanoate hydro-lyase, EC 4.2.1.9
   2,3-Dihydroxy-isovalerate → H2O + 3-Methyl-2-oxobutanoate  (cytosol)
   Genes: smc04144 or smc04045
   Note: PROTEIN_ASSOCIATION:(ilvD3 or ilvD2);KEGG_RID:R01209;PROTEIN_CLASS:4.2.1.9

9. 5,10-Methylenetetrahydrofolate:3-methyl-2-oxobutanoate, EC 2.1.2.11
   H2O + 3-Methyl-2-oxobutanoate + 5-10-Methylenetetrahydrofolate ⇌ Tetrahydrofolate + 2-Dehydropantoate  (cytosol)
   Genes: smc01881 or smb20821
   Note: PROTEIN_ASSOCIATION:(panB or smb20821);KEGG_RID:R01226;PROTEIN_CLASS:2.1.2.11

10. Pantoate NADP 2 oxidoreductase, EC 1.1.1.169
   NADP + Pantoate ⇌ H+ + NADPH + 2-Dehydropantoate  (cytosol)
   Genes: smc04346
   Note: PROTEIN_ASSOCIATION:ilvC;KEGG_RID:R02472;PROTEIN_CLASS:1.1.1.169

Genes: smc02790, smc01161, smc04144, smc04045, smc02567, smc04346, smc01881, smb20821, smc01209